One subsystem of AGORA2 Fulvimarina pelagi DSM 15513, a genome-scale metabolic model of Fulvimarina pelagi DSM 15513, version 2.01: 9 reactions and 6 genes.

reaction | equation | compartment | EC | gene rule | PMID
Cytidine Deaminase | Cytidine + H2O + H+ => Ammonium + Uridine | cytosol | 3.5.4.5 | AUL26_RS04750 | -
Deoxycytidine Deaminase | Deoxycytidine + H2O + H+ => Deoxyuridine + Ammonium | cytosol | 3.5.4.5 | AUL26_RS04750 | -
Dihydropyrimidinase (5, 6-Dihydrouracil) | 5,6-dihydrouracil + H2O => N-carbamoyl-beta-alaninate + H+ | cytosol | 3.5.2.2 | AUL26_RS12115 | -
B-Ureidopropionase | N-carbamoyl-beta-alaninate + H2O + 2 H+ => beta-alanine + CO2 + Ammonium | cytosol | 3.5.1.6 | AUL26_RS08835 | -
Dihydropyrimidinase (Dihydrothymine) | 5,6-dihydrothymine + H2O => 3-Ureidoisobutyrate + H+ | cytosol | 3.5.2.2 | AUL26_RS12115 | -
Beta-Ureidopropionase (D-3-Amino-Isobutanoate Forming) | 3-Ureidoisobutyrate + H2O + 2 H+ => D-3-Amino-isobutanoate + CO2 + Ammonium | cytosol | - | AUL26_RS08835 | -
DUTP Diphosphatase | dUTP + H2O => dUMP + H+ + Diphosphate | cytosol | 3.6.1.-, 3.6.1.23, 3.6.1.9 | AUL26_RS02615 | -
5-Nucleotidase (dUMP) | dUMP + H2O => Deoxyuridine + phosphate | cytosol | 3.1.3.5, 3.1.3.89 | AUL26_RS07700 | -
P1,P4-Bis(5-nucleosyl)-tetraphosphate nucleotidohydrolase | H2O + P1,P4-Bis(5-uridyl) tetraphosphate; UppppU <=> 2 H+ + UMP + UTP | cytosol | 3.6.1.17 | AUL26_RS01945 | -

Subsystem: Pyrimidine catabolism